One subsystem of RECON1 (escher/escher.github.io), a genome-scale metabolic model of Homo sapiens: 14 reactions and 12 genes.
The model file names no subsystems; reactions are grouped by the subsystem or pathway that their identifiers have in BiGG, VMH, KEGG or MetaCyc, so a group may be only a fragment of its pathway.

reaction | equation | compartment | EC | gene rule | PMID
N-acetylgalactosamine kinase | N-Acetyl-D-galactosamine + ATP → N-Acetyl-D-galactosamine 1-phosphate + ADP + h(c) | cytosol | 2.7.1.157, 2.7.1.162 | - | -
UDP-N-acetylgalactosamine diphosphorylase | N-Acetyl-D-galactosamine 1-phosphate + UTP + h(c) → Diphosphate + UDP-N-acetyl-D-galactosamine | cytosol | 2.7.7.83 | - | -
N-acetylgalactosamine kinase (ITP) | N-Acetyl-D-galactosamine + ITP → N-Acetyl-D-galactosamine 1-phosphate + h(c) + IDP | cytosol | - | - | -
N-Acetylneuraminate 9-phosphate pyruvate-lyase (pyruvate-phosphorylating) | Phosphoenolpyruvate + N-Acetyl-D-mannosamine 6-phosphate + H2O → N-Acetylneuraminate 9-phosphate + Phosphate | cytosol | 2.5.1.57 | NANS | -
N-Acetylneuraminate 9-phosphate phosphohydrolase | N-Acetylneuraminate 9-phosphate + H2O → Phosphate + N-Acetylneuraminate | cytosol | 3.1.3.29 | - | -
CMP sialic acid synthase | CTP + N-Acetylneuraminate → Diphosphate + CMP-N-acetylneuraminate | cytosol | - | CMAS | -
N-Acetylneuraminate 9-phosphate pyruvate-lyase (pyruvate-phosphorylating) | Phosphoenolpyruvate + H2O + D-Mannose 6-phosphate → Phosphate + 2-keto-3-deoxy-D-glycero-D-galactononic acid 9-phosphate | cytosol | - | NANS | -
2-keto-3deoxy-D-glycero-D-galactononic acid phosphohydrolase | H2O + 2-keto-3-deoxy-D-glycero-D-galactononic acid 9-phosphate → 2-keto-3-deoxy-D-glycero-D-galactononic acid + Phosphate | cytosol | - | - | -
chitinase | 2 H2O + chitin → 3 N-Acetyl-D-glucosamine | cytosol | - | CHIA or CHIT1 or MANSC1 | -
N-acetylglucosamine 2-epimerase | N-Acetyl-D-glucosamine ⇌ N-Acetyl-D-mannosamine | cytosol | 5.1.3.8 | RENBP | -
chitinase, extracellular | chitin + 2 H2O → 3 N-Acetyl-D-glucosamine | extracellular space | - | CHIA | -
CMP sialic acid synthase, nuclear | N-Acetylneuraminate + CTP → CMP-N-acetylneuraminate + Diphosphate | nucleus | 2.7.7.43 | CMAS | -
hexokinase (D-glucosamine:ATP) | D-Glucosamine + ATP → h(c) + D-Glucosamine 6-phosphate + ADP | cytosol | 2.7.1.1, 2.7.1.8 | HK1 or HK1 or HK1 or HK1 or HK1 or GCK or GCK or GCK or HKDC1 or HK3 or HK2 | -
N-acetylglucosamine-6-phosphate synthase | D-Glucosamine 6-phosphate + Acetyl-CoA → N-Acetyl-D-glucosamine 6-phosphate + CoA + h(c) | cytosol | - | GNPNAT1 | -

Genes: RENBP, GNPNAT1, NANS, CHIA, CHIT1, MANSC1, CMAS, HK1, GCK, HKDC1, HK3, HK2

Subsystem: Aminosugar metabolism